Thiamine metabolism in Mycobacterium gordonae
Subsystem of 1778.15 (emmamglass/ProbioticsAndWomensHealth), a genome-scale metabolic model of Mycobacterium gordonae. It holds 8 reactions and 11 genes.
The model file names no subsystems; reactions are grouped by the subsystem or pathway that their identifiers have in BiGG, VMH, KEGG or MetaCyc, so a group may be only a fragment of its pathway.
Gene identifiers with a prefix, such as mmi:MMAR_0718, appear to be sequence matches in KEGG and can belong to other species.

1. glycine oxidase (rxn07295_c), EC 1.4.3.19
   Glycine => Iminoglycine + 2 H+  (cytosol)
   Genes: mmi:MMAR_0718 or psv:PVLB_21950

2. Hydroxymethylpyrimidine Kinase (Phosphorylating) (rxn28046_c), EC 2.7.1.49
   Toxopyrimidine + ATP <=> ADP + H+ + 4-Amino-5-phosphomethyl-2-methylpyrimidine  (cytosol)
   Genes: mkn:MKAN_17935

3. Hydroxymethylpyrimidine Phosphokinase (rxn28109_c), EC 2.7.4.7
   4-Amino-5-phosphomethyl-2-methylpyrimidine + ATP <=> ADP + 4-Amino-2-methyl-5-diphosphomethylpyrimidine  (cytosol)
   Genes: mkn:MKAN_17935

4. Tmp-Ppase (rxn29006_c), EC 2.5.1.3
   4-Methyl-5--2-phosphoethyl-thiazole + 4-Amino-2-methyl-5-diphosphomethylpyrimidine + H+ <=> PPi + Thiamine phosphate  (cytosol)
   Genes: myo:OEM_46740

5. Rxnqt-4191.D (rxn33098_c), EC 3.1.3.-, 3.1.3.100, 3.1.3.2
   Thiamine phosphate + H2O => Thiamin + Phosphate + H+  (cytosol)
   Genes: mid:MIP_06101 or psuu:Psuf_007680 or llm:llmg_1854

6. Thiamin Diphosphate Phosphohydrolase (rxn31790_c), EC 3.6.1.15
   H2O + TPP <=> Phosphate + H+ + Thiamine phosphate  (cytosol)
   Genes: mid:MIP_06101 or psuu:Psuf_007680

7. ATP:thiamin-phosphate phosphotransferase (rxn38718_c), EC 2.7.4.16
   ATP + Thiamine phosphate => ADP + TPP  (cytosol)
   Genes: enm:EBS_1621 or sace:GIY23_17520 or mcv:BN43_40687

8. 1-Deoxy-D-Xylulose-5-Phosphate Synthase (rxn27845_c), EC 2.2.1.7
   Pyruvate + H+ + Glyceraldehyde3-phosphate => 1-deoxy-D-xylulose5-phosphate + CO2  (cytosol)
   Genes: mkn:MKAN_25485

Genes: mid:MIP_06101, psuu:Psuf_007680, llm:llmg_1854, myo:OEM_46740, mmi:MMAR_0718, psv:PVLB_21950, mkn:MKAN_17935, mkn:MKAN_25485, enm:EBS_1621, sace:GIY23_17520, mcv:BN43_40687